One subsystem of ec042 (PaulineGHG/aucomana), a genome-scale metabolic model of an organism or community that the file does not name: 5 reactions and 5 genes.

- L-arginine + succinyl-CoA → H+ + N2-succinyl-L-arginine + CoA in the cytosol. arginine N-succinyltransferase, encoded by EC042_1912.
- 2 H+ + N2-succinyl-L-arginine + 2 H2O → 2 ammonium + N2-succinyl-L-ornithine + CO2 in the cytosol. N-succinylarginine dihydrolase, encoded by EC042_1910.
- N2-succinyl-L-ornithine + 2-oxoglutarate ⇌ L-glutamate + N2-succinyl-L-glutamate 5-semialdehyde in the cytosol. succinylornithine transaminase, encoded by EC042_1913.
- NAD+ + H2O + N2-succinyl-L-glutamate 5-semialdehyde → N2-succinylglutamate + NADH + 2 H+ in the cytosol. N-succinylglutamate 5-semialdehyde dehydrogenase, encoded by EC042_1911.
- N2-succinylglutamate + H2O → succinate + L-glutamate in the cytosol. succinylglutamate desuccinylase, encoded by EC042_1909.

Subsystem: L-arginine degradation II (AST pathway)